One subsystem of Model Exported from COBRA Toolbox (emilpaulitz/PCM), a genome-scale metabolic model of an organism or community that the file does not name: 4 reactions.

1. deamido-NAD+:L-glutamine amido-ligase (AMP-forming), EC 6.3.5.1
   H2O, water + Adenosine 5-triphosphate + Glutamine + Deamino-NAD+ + 0.447825 prot_standard => Adenosine 5-monophosphate + Diphosphate, Pyrophosphate + Glutamate + H+, proton + NAD+  (chloroplast)
   Note: Evidence and GPR from Uniprot or BRENDA

2. nicotinamide amidohydrolase, EC 3.5.1.19
   H2O, water + H+, proton + Nicotinamide + 0.447825 prot_standard => Nicotinate + Ammonia  (chloroplast)
   Note: Evidence and GPR from Uniprot or BRENDA

3. 5-phospho-alpha-D-ribose 1-diphosphate:nicotinate ligase (ADP, diphosphate-forming), EC 6.3.4.21
   H2O, water + Adenosine 5-triphosphate + Nicotinate + 5-Phosphoribosyl 1-pyrophosphate + 0.447825 prot_standard => Adenosine 5-diphosphate + Orthophosphate + Diphosphate, Pyrophosphate + H+, proton + Nicotinic acid ribonucleotide  (chloroplast)
   Note: Evidence and GPR from Uniprot or BRENDA

4. ATP:nicotinamide-nucleotide adenylyltransferase, EC 2.7.7.1, 2.7.7.18
   Adenosine 5-triphosphate + H+, proton + Nicotinic acid ribonucleotide + 0.447825 prot_standard => Diphosphate, Pyrophosphate + Deamino-NAD+  (chloroplast)
   Note: Evidence and GPR from Uniprot or BRENDA

Subsystem: MetaCyc:NAD salvage pathway V (PNC V cycle)